iMOLT4 (opencobra/cobratoolbox): Transport, Peroxisomal
Organism: Homo sapiens
37 reactions.

1. Acetoacetate transport via diffusion, glyoxysome
   Acetoacetate [cytosol] <-> Acetoacetate [peroxisome]

2. ADP transporter, peroxisomal
   ADP [cytosol] <-> ADP [peroxisome]

3. Fatty acid intracellular transport
   adrenyl coenzyme A [cytosol] <-> adrenyl coenzyme A [peroxisome]

4. Fatty acid intracellular transport
   arachidonoyl-CoA(4-) [cytosol] <-> arachidonoyl-CoA(4-) [peroxisome]

5. ATP transporter, peroxisomal
   ATP(4-) [cytosol] <-> ATP(4-) [peroxisome]

6. Fatty acid intracellular transport
   clupanodonyl CoA [cytosol] <-> clupanodonyl CoA [peroxisome]

7. CO2 peroxisomal transport
   CO2 [cytosol] <-> CO2 [peroxisome]

8. Coenzyme A transport, peroxisomal
   CoA [cytosol] <-> CoA [peroxisome]

9. Carnitine acetylcarnitine carrier  peroxisomal
   L-Carnitine [cytosol] + O-acetylcarnitine [peroxisome] -> O-acetylcarnitine [cytosol] + L-Carnitine [peroxisome]

10. Lipid, flip-flop intracellular transport
   Farnesyl diphosphate [peroxisome] <-> Farnesyl diphosphate [endoplasmic reticulum]

11. Glyoxylate transport  peroxisomal
   Glyoxylate [cytosol] <-> Glyoxylate [peroxisome]

12. Glycolate transport, glyoxysome
   Glycolate [cytosol] -> Glycolate [peroxisome]

13. Glycine passive transport to peroxisome
   Glycine [cytosol] <-> Glycine [peroxisome]

14. Hydrogen peroxide transport via diffusion, glyoxysome
   Hydrogen peroxide [cytosol] <-> Hydrogen peroxide [peroxisome]

15. H2O transport  peroxisomal
   H2O [cytosol] <-> H2O [peroxisome]

16. Hdd2coa intracellular transport
   trans-Hexadec-2-enoyl-CoA [cytosol] <-> trans-Hexadec-2-enoyl-CoA [peroxisome]

17. Hydroxymethylglutaryl-CoA reversible peroxisomal transport
   Hydroxymethylglutaryl-CoA [cytosol] <-> Hydroxymethylglutaryl-CoA [peroxisome]

18. Hydroxypyruate transport, peroxisomal
   Hydroxypyruvate [cytosol] <-> Hydroxypyruvate [peroxisome]

19. H transporter, peroxisome
   H+ [cytosol] <-> H+ [peroxisome]

20. L-lysine transport, peroxisomal (irreversible)
   L-lysinium(1+) [cytosol] -> L-lysinium(1+) [peroxisome]

21. NADH transporter, peroxisome
   NADH [cytosol] -> NADH [peroxisome]

22. NADPH transport, glyoxysome
   NADPH [cytosol] -> NADPH [peroxisome]

23. NADP transport, glyoxysome
   NADP+ [peroxisome] -> NADP+ [cytosol]

24. NAD transporter, peroxisome
   NADH [peroxisome] -> NADH [cytosol]

25. Ammonia peroxisomal transport
   Ammonium [cytosol] <-> Ammonium [peroxisome]

26. Superoxide anion transport via diffusion (peroxisome)
   Superoxide anion [cytosol] <-> Superoxide anion [peroxisome]

27. O2 transport glycosome
   O2 [cytosol] <-> O2 [peroxisome]

28. Fatty acid intracellular transport
   Octanoyl-CoA (n-C8:0CoA) [cytosol] <-> Octanoyl-CoA (n-C8:0CoA) [peroxisome]

29. Phosphate transporter, peroxisome
   phosphate [cytosol] <-> phosphate [peroxisome]

30. Fatty acid intracellular transport
   Palmitoyl-CoA (n-C16:0CoA) [cytosol] <-> Palmitoyl-CoA (n-C16:0CoA) [peroxisome]

31. Diphosphate transporter, peroxisome
   Diphosphate [cytosol] <-> Diphosphate [peroxisome]

32. Pristcoa peroxisomal transport
   pristanoyl coa [peroxisome] <-> pristanoyl coa [cytosol]

33. Prist peroxisomal transport
   pristanic acid [peroxisome] <-> pristanic acid [cytosol]

34. L-serine transport, peroxisomal
   L-serine [cytosol] <-> L-serine [peroxisome]

35. Fatty acid intracellular transport
   Stearoyl-CoA (n-C18:0CoA) [cytosol] <-> Stearoyl-CoA (n-C18:0CoA) [peroxisome]

36. 2,3,4,5-Tetrahydropyridine-2-carboxylate transport, peroxisomal
   2,3,4,5-Tetrahydropyridine-2-carboxylate [cytosol] <-> 2,3,4,5-Tetrahydropyridine-2-carboxylate [peroxisome]

37. Fatty acid intracellular transport
   timnodonyl coenzyme A [cytosol] <-> timnodonyl coenzyme A [peroxisome]